Fructose and mannose metabolism in Escherichia coli BCE030 MS 09
Subsystem of AGORA2 Escherichia coli BCE030 MS 09, a genome-scale metabolic model of Escherichia coli BCE030 MS 09, version 2.01. It holds 26 reactions and 49 genes.

- beta-D-Fructose 2-phosphate + H2O <-> D-Fructose + H+ + phosphate in the cytosol. D-Fructose 2-phosphate phosphatase, encoded by WP_001299673.1.
- ATP + D-Fructose -> ADP + D-Fructose 6-phosphate + H+ in the cytosol. Hexokinase (D-Fructose:ATP) (EC 2.7.1.1, 2.7.1.4), no gene assigned.
- ADP + D-Fructose 6-phosphate <-> AMP + D-Fructose 1,6-bisphosphate + H+ in the cytosol. ADP:D-fructose-6-phosphate 1-phosphotransferase, encoded by WP_001300603.1 or ECBCE030MS09_RS00570 or ECBCE030MS09_RS05030 or WP_000621647.1.
- D-Mannitol 1-phosphate + NAD+ <-> D-Fructose 6-phosphate + H+ + NADH in the cytosol. mannitol-1-phosphate 5-dehydrogenase (EC 1.1.1.17), encoded by (WP_071594496.1 or WP_000645420.1 or ECBCE030MS09_RS05860 or WP_071524900.1 or WP_071525045.1) or (WP_071594496.1 or WP_000645420.1 or ECBCE030MS09_RS05860 or WP_071524900.1 or WP_071525045.1).
- D-Mannose 6-phosphate <-> D-Fructose 6-phosphate in the cytosol. Mannose-6-Phosphate Isomerase (EC 5.3.1.8), encoded by ECBCE030MS09_RS13835 or ECBCE030MS09_RS13915 or WP_001170664.1 or ECBCE030MS09_RS16205.
- NAD+ + D-Sorbitol 6-phosphate <-> D-Fructose 6-phosphate + H+ + NADH in the cytosol. sorbitol-6-phosphate dehydrogenase (EC 1.1.1.140), encoded by ECBCE030MS09_RS10615 or ECBCE030MS09_RS10615.
- ATP + D-Fructose -> ADP + D-Fructose 1-phosphate + H+ in the cytosol. Ketohexokinase (EC 2.7.1.3), encoded by ECBCE030MS09_RS01030.
- D-Fructose 1-phosphate <-> Dihydroxyacetone phosphate + D-Glyceraldehyde in the cytosol. D-Fructose 1-Phosphate D-Glyceraldehyde-3-Phosphate-Lyase (EC 4.1.2.13), encoded by ECBCE030MS09_RS09600 or WP_000440781.1.
- L-Fuculose 1-phosphate <-> Dihydroxyacetone phosphate + (S)-lactaldehyde in the cytosol. L-fuculose 1-phosphate aldolase (EC 4.1.2.17), encoded by ECBCE030MS09_RS10135 or ECBCE030MS09_RS08350.
- ATP + D-Glyceraldehyde -> ADP + Glyceraldehyde 3-phosphate + H+ in the cytosol. Triokinase (EC 2.7.1.28), encoded by WP_000706355.1 or ECBCE030MS09_RS21435.
- D-Mannitol + NAD+ <-> D-Fructose + H+ + NADH in the cytosol. D-mannitol dehydrogenase (EC 1.1.1.67, 1.1.1.11), encoded by WP_001005232.1 or ECBCE030MS09_RS13650.
- D-glucose <-> D-Fructose in the cytosol. xylose isomerase (EC 5.3.1.5), encoded by (ECBCE030MS09_RS06045 or WP_001417000.1 or WP_001397176.1) or (ECBCE030MS09_RS03795 or WP_000789986.1).
- ATP + Erythritol <-> ADP + D-Erythritol 4-phosphate in the cytosol. ATP:erythritol 4-phosphotransferase, encoded by WP_000136788.1 or ECBCE030MS09_RS04220.
- beta-D-fructofuranose 2,6-bisphosphate(4-) + H2O -> D-Fructose 6-phosphate + phosphate in the cytosol. Fructose-2, 6-Bisphosphate 2-Phosphatase (EC 3.1.3.46), encoded by ECBCE030MS09_RS21605.
- L-fucose <-> L-fuculose in the cytosol. L-fucose isomerase (EC 5.3.1.25), encoded by ECBCE030MS09_RS10120 or WP_001394714.1.
- ATP + L-fuculose -> ADP + L-Fuculose 1-phosphate + H+ in the cytosol. L-fuculokinase (EC 2.7.1.51), encoded by (WP_001394715.1 or ECBCE030MS09_RS10115) or WP_001395179.1.
- ATP + L-fucose -> ADP + L-Fucose 1-phosphate + H+ in the cytosol. Fucokinase (EC 2.7.1.52), encoded by ECBCE030MS09_RS13280 or WP_000091263.1.
- ATP + D-Mannose -> ADP + H+ + D-Mannose 6-phosphate in the cytosol. Hexokinase (D-Mannose:ATP) (EC 2.7.1.1, 2.7.1.7), no gene assigned.
- D-Mannose 1-phosphate <-> D-Mannose 6-phosphate in the cytosol. Phosphomannomutase (EC 5.4.2.8), encoded by ECBCE030MS09_RS13840 or ECBCE030MS09_RS13920.
- GDP + H+ + D-Mannose 1-phosphate -> GDP-alpha-D-mannose(2-) + phosphate in the cytosol. Mannose-1-Phosphate Guanylyltransferase (GDP) (EC 2.7.7.22), encoded by (ECBCE030MS09_RS13915 or ECBCE030MS09_RS13835) or (ECBCE030MS09_RS13915 or ECBCE030MS09_RS13835).
- GDP-alpha-D-mannose(2-) -> GDP-4-dehydro-6-deoxy-alpha-D-mannose(2-) + H2O in the cytosol. GDP-D-Mannose Dehydratase (EC 4.2.1.47), encoded by WP_000048190.1 or ECBCE030MS09_RS13815.
- GDP-4-dehydro-6-deoxy-alpha-D-mannose(2-) + H+ + NADPH -> GDP-L-fucose(2-) + NADP+ in the cytosol. GDP-L-Fucose Synthase (EC 1.1.1.271), encoded by ECBCE030MS09_RS13820.
- H2O + mannotriose (beta-1,4) <-> D-Galactose + Melibiose in the cytosol. Alpha-galactosidase (EC 3.2.1.22), encoded by ECBCE030MS09_RS03310.
- H2O + D-Mannitol 1-phosphate -> D-Mannitol + phosphate in the cytosol. mannitol 1 phosphatase, encoded by ECBCE030MS09_RS19020.
- ATP + L-Rhamnulose -> ADP + H+ + L-Rhamnulose 1-phosphate in the cytosol. rhamnulokinase (EC 2.7.1.5), encoded by ECBCE030MS09_RS04335.
- H2O + NAD+ + Salicylaldehyde <-> 2 H+ + NADH + Salicylic acid, o-Hydroxybenzoic acid in the cytosol. salicylaldehyde:NAD+ oxidoreductase, encoded by ECBCE030MS09_RS06885 or WP_000799956.1.